Phosphatidylethanolamine Biosynthesis PE(20:0/20:4(8Z,11Z,14Z,17Z)) (SMP0071573, PW072589)

Organism: Mus musculus
Category: Metabolic
Propagated by homology from PW016293

Reactions
1. L-Serine + PC(20:0/20:4(8Z,11Z,14Z,17Z)) => PS(20:0/20:4(8Z,11Z,14Z,17Z)) + Choline; catalysed by Phosphatidylserine synthase 1 (Ptdss1); EC 2.7.8.-
2. Transport: PS(20:0/20:4(8Z,11Z,14Z,17Z)) [Endoplasmic Reticulum Membrane] => PS(20:0/20:4(8Z,11Z,14Z,17Z)) [Mitochondrial Inner Membrane]
3. PS(20:0/20:4(8Z,11Z,14Z,17Z)) => PE(20:0/20:4(8Z,11Z,14Z,17Z)) + Carbon dioxide; catalysed by Phosphatidylserine decarboxylase proenzyme, mitochondrial (Pisd)
4. Transport: PE(20:0/20:4(8Z,11Z,14Z,17Z)) [Endoplasmic Reticulum Membrane] => PE(20:0/20:4(8Z,11Z,14Z,17Z)) [Mitochondrial Inner Membrane]
5. Ethanolamine + Adenosine triphosphate => Adenosine diphosphate + Hydrogen Ion + O-Phosphoethanolamine; catalysed by Choline kinase alpha (Chka); EC 2.7.1.82
6. Cytidine triphosphate + O-Phosphoethanolamine => CDP-Ethanolamine + Pyrophosphate; catalysed by Ethanolamine-phosphate cytidylyltransferase (Pcyt2); EC 2.7.7.14
7. CDP-Ethanolamine + DG(20:0/20:4(8Z,11Z,14Z,17Z)/0:0) => Cytidine monophosphate + PE(20:0/20:4(8Z,11Z,14Z,17Z)); catalysed by Choline/ethanolaminephosphotransferase 1 (Cept1)

Linked pathways
Phosphatidylcholine Biosynthesis via PC(20:0/20:4(8Z,11Z,14Z,17Z))

Proteins
Phosphatidylserine synthase 1 (Ptdss1, Q99LH2); Ethanolamine-phosphate cytidylyltransferase (Pcyt2, Q922E4); Choline kinase alpha (Chka, O54804); Choline/ethanolaminephosphotransferase 1 (Cept1, Q8BGS7); Phosphatidylserine decarboxylase proenzyme, mitochondrial (Pisd, Q8BSF4)

Metabolites
Adenosine diphosphate; Adenosine triphosphate; CDP-Ethanolamine; Carbon dioxide; Choline; Cytidine monophosphate; Cytidine triphosphate; DG(20:0/20:4(8Z,11Z,14Z,17Z)/0:0); Ethanolamine; Hydrogen Ion; L-Serine; O-Phosphoethanolamine; PC(20:0/20:4(8Z,11Z,14Z,17Z)); PE(20:0/20:4(8Z,11Z,14Z,17Z)); PS(20:0/20:4(8Z,11Z,14Z,17Z)); Pyrophosphate

Summary
Phosphatidylethanolamines (PE) are a class of phospholipids that incorporate a phosphoric acid headgroup into a diacylglycerol backbone. They are the second most abundant phospholipid in eukaryotic cell membranes, and contrary to phosphatidylcholine, it is concentrated with phosphatidylserine in the cell membrane's inner leaflet. In the visualization, all enzymes that are dark green in colour are membrane-localized. The first pathway synthesizes phosphatidylethanolamine from ethanolamine via the Kennedy pathway. First, the cytosol-localized enzyme choline/ethanolamine kinase catalyzes the conversion of choline into phosphocholine. Second, choline-phosphate cytidylyltransferase, localized to the endoplasmic reticulum membrane, catalyzes the conversion of phosphocholine to CDP-choline. Last, choline/ethanolaminephosphotransferase catalyzes phosphatidylcholine biosynthesis from CDP-choline. It requires either magnesium or manganese ions as cofactors. Phosphatidylethanolamine is also synthesized from phosphatidylserine at the mitochondrial inner membrane by phosphatidylserine decarboxylase. Phosphatidylserine, itself, is synthesized using a base-exchange reaction with phosphatidylcholine. This reaction is catalyzed by phosphatidylserine synthase which is located in the endoplasmic reticulum membrane.